# Biotin metabolism - Treponema paraluiscuniculi L2
KEGG pathway tpaa00780
Organism: Treponema paraluiscuniculi L2 (Prokaryotes > Bacteria > Spirochaetota > Treponema)
Projected from a reference pathway through KEGG orthologs, so not all of it need apply to this organism.
Only part of this genome's gene assignments is listed here.
Class: Metabolism > Metabolism of cofactors and vitamins

[Reactions]
  Biotin => Biotinyl-5'-AMP. ATP + Biotin <=> Diphosphate + Biotinyl-5'-AMP (R01074, EC 6.3.4.15). Catalysed by BirA family transcriptional regulator, biotin operon repressor / biotin---[acetyl-CoA-carboxylase] ligase: birA (TPLL2_0357).
  Biotinyl-5'-AMP => Holo-[carboxylase]. Biotinyl-5'-AMP + Apo-[carboxylase] <=> AMP + Holo-[carboxylase] (R05145, EC 6.3.4.15). Catalysed by BirA family transcriptional regulator, biotin operon repressor / biotin---[acetyl-CoA-carboxylase] ligase: birA.
